One subsystem of Gut microbiome atlas model msp_0603c, a genome-scale metabolic model of Selenomonas artemidis (metagenomic species pangenome msp_0603c): 4 reactions.
The model file names no subsystems; reactions are grouped by the subsystem or pathway that their identifiers have in BiGG, VMH, KEGG or MetaCyc, so a group may be only a fragment of its pathway.

reaction | equation | compartment | EC | gene rule | PMID
Cortolone:NAD+ oxidoreductase | NADH + H+ + Urocortisone → NAD + Cortolone | cytosol | 1.1.1.53 | - | -
Cortol:NAD+ oxidoreductase | NADH + H+ + Urocortisol → NAD + Cortol | cytosol | 1.1.1.53 | - | -
3alpha,20alpha,21-Trihydroxy-5beta-pregnane-11-one:NAD+ | NADH + H+ + 5beta-Pregnane-3alpha,21-diol-11,20-dione → NAD + 3alpha,20alpha,21-Trihydroxy-5beta-pregnane-11-one | cytosol | 1.1.1.53 | - | -
Pregnanediol:NAD+ oxidoreductase | NADH + H+ + 3alpha-Hydroxy-5beta-pregnane-20-one → NAD + Diol | cytosol | 1.1.1.53 | - | -

Subsystem: Steroid hormone biosynthesis